One subsystem of Prevotella_9 (cgj-tang/MAMBO_MCMC_run), a genome-scale metabolic model of an organism or community that the file does not name: 3 reactions and 1 gene.
The model file names no subsystems; reactions are grouped by the subsystem or pathway that their identifiers have in BiGG, VMH, KEGG or MetaCyc, so a group may be only a fragment of its pathway.

1. L-Leucine:2-oxoglutarate aminotransferase, EC 2.6.1.42, 2.6.1.6, 2.6.1.67
   2-Oxoglutarate + L-Leucine <=> L-Glutamate + 4MOP  (cytosol_0)
   Genes: kb|g.2934.peg.680

2. L-Isoleucine:2-oxoglutarate aminotransferase, EC 2.6.1.42
   2-Oxoglutarate + L-Isoleucine <=> L-Glutamate + 3MOP  (cytosol_0)
   Genes: kb|g.2934.peg.680

3. L-Valine:2-oxoglutarate aminotransferase, EC 2.6.1.42, 2.6.1.6
   2-Oxoglutarate + L-Valine <=> L-Glutamate + 3-Methyl-2-oxobutanoate  (cytosol_0)
   Genes: kb|g.2934.peg.680

Subsystem: Valine, leucine and isoleucine degradation